One subsystem of AGORA2 Salmonella enterica subsp enterica serovar Agona str 18 H 07, a genome-scale metabolic model of Salmonella enterica subsp enterica serovar Agona str 18 H 07, version 2.01: 5 reactions and 6 genes.

- Dimethylallyl diphosphate + Isopentenyl diphosphate => Geranyl diphosphate + Diphosphate in the cytosol. Dimethylallyltranstransferase (EC 2.5.1.1), encoded by (WP_000348074.1 or SA18_RS20150) and unknown genes and (SA18_RS13400 or WP_001047354.1).
- Geranyl diphosphate + Isopentenyl diphosphate => Farnesyl diphosphate + Diphosphate in the cytosol. Geranyltranstransferase (EC 2.5.1.10), encoded by ((WP_001047354.1 or SA18_RS13400) and unknown gene and (SA18_RS20150 or WP_000348074.1) and unknown gene) or (SA18_RS20150 or WP_000348074.1).
- Farnesyl diphosphate + Isopentenyl diphosphate => 2-trans,6-trans,10-trans-geranylgeranyl diphosphate(3-) + Diphosphate in the cytosol. Farnesyltranstransferase (EC 2.5.1.29), encoded by SA18_RS13400 or WP_001047354.1.
- Farnesyl diphosphate + Isopentenyl diphosphate => Diphosphate + trans,trans,cis-Geranylgeranyl diphosphate in the cytosol. Farnesyltranstransferase (Trans, Trans, Cis-Geranylgeranyl Diphosphate-Generating) (EC 2.5.1.-), encoded by SA18_RS27725.
- H+ + NADH + O2 + squalene => (S)-2,3-epoxysqualene + H2O + NAD+ in the cytosol. Squalene epoxidase (nad[c]), encoded by WP_000826828.1.

Subsystem: Cholesterol metabolism